One subsystem of 2702.493 (emmamglass/bacterialvaginosis_interactions), a genome-scale metabolic model of Gardnerella vaginalis: 8 reactions and 6 genes.
The model file names no subsystems; reactions are grouped by the subsystem or pathway that their identifiers have in BiGG, VMH, KEGG or MetaCyc, so a group may be only a fragment of its pathway.
Gene identifiers with a prefix, such as gvh:HMPREF9231_1087, appear to be sequence matches in KEGG and can belong to other species.

1. Udp-N-Acetylmuramoyl-L-Alanyl-D-Glutamyl-L-Lysine:Alanyl-D-Alanine Ligase (Adp-Forming), EC 6.3.2.10
   UDP-N-acetylmuramoyl-L-alanyl-D-glutamyl-L-lysine + ATP + Ala-Ala <-> UDP-N-acetylmuramoyl-L-alanyl-D-glutamyl-L-lysyl-D-alanyl-D-alanine + ADP + Phosphate + H+  (cytosol)
   Genes: gvh:HMPREF9231_1087 or thu:AC731_011185

2. Undecaprenyl-diphosphate phosphohydrolase, EC 3.6.1.27
   Bactoprenyl diphosphate + H2O -> Phosphate + 2 H+ + Undecaprenylphosphate  (cytosol)
   Genes: gmo:NCTC11323_00513

3. Udpmurac(Oyl-L-Ala-D-Gamma-Glu-L-Lys-D-Ala-D-Ala):Undecaprenyl-Phosphate Phospho-N-Acetylmuramoyl-Pentapeptide-Transferase, EC 2.7.8.13
   UDPMurAc(oyl-L-Ala-D-gamma-Glu-L-Lys-D-Ala-D-Ala) + Undecaprenylphosphate <-> MurAc(oyl-L-Ala-D-gamma-Glu-L-Lys-D-Ala-D-Ala)-diphospho- undecaprenol + UMP  (cytosol)
   Genes: gvh:HMPREF9231_1086

4. Udp-N-Acetylmuramoyl-L-Alanyl-Gamma-D-Glutamyl-Meso-2,6-Diaminopimeloyl-D-Alanyl-D-Alanine:Undecaprenyl-Phosphate Phospho-N-Acetylmuramoyl-Pentapeptide-Transferase, EC 2.7.8.13
   Undecaprenylphosphate + UDP-N-acetylmuramoyl-L-alanyl-D-glutamyl-6-carboxy-L-lysyl-D-alanyl- D-alanine <-> UMP + Undecaprenyl-diphospho-N-acetylmuramoyl-L-alanyl-D-glutamyl-meso-2-6-diaminopimeloyl-D-alanyl-D-alanine  (cytosol)
   Genes: gvh:HMPREF9231_1086

5. Udp-N-Acetyl-D-Glucosamine:Undecaprenyl-Diphospho-N-Acetylmuramoyl-L-Alanyl-Gamma-D-Glutamyl-Meso-2,6-Diaminopimeloyl-D-Alanyl-D-Alanine 4-Beta-N-Acetylglucosaminlytransferase, EC 2.4.1.227
   Undecaprenyl-diphospho-N-acetylmuramoyl-L-alanyl-D-glutamyl-meso-2-6-diaminopimeloyl-D-alanyl-D-alanine + UDP-N-acetylglucosamine <-> Undecaprenyl-diphospho-N-acetylmuramoyl--N-acetylglucosamine-L-ala-D-glu-meso-2-6-diaminopimeloyl-D-ala-D-ala + UDP  (cytosol)
   Genes: gvh:HMPREF9231_1083 or lxy:O159_16300

6. Udp-N-Acetyl-D-Glucosamine:N-Acetyl-Alpha-D-Muramyl(Oyl-L-Ala-Gamma-D-Glu-L-Lys-D-Ala-D-Ala)-Diphosphoundecaprenol 4-Beta-N-Acetylglucosaminlytransferase, EC 2.4.1.227
   MurAc(oyl-L-Ala-D-gamma-Glu-L-Lys-D-Ala-D-Ala)-diphospho- undecaprenol + UDP-N-acetylglucosamine <-> Undecaprenyl-diphospho-N-acetylmuramoyl-(N-acetylglucosamine)-L-alanyl-gamma-D-glutamyl-L-lysyl-D-alanyl-D-alanine + UDP  (cytosol)
   Genes: gvh:HMPREF9231_1083 or lxy:O159_16300

7. UDP-N-acetylmuramoyl-L-alanyl-D-glutamate:L-lysine ligase, EC 6.3.2.7
   L-Lysine + ATP + UDP-N-acetylmuramoyl-L-alanyl-D-glutamate -> UDP-N-acetylmuramoyl-L-alanyl-gamma-D-glutamyl-L-lysine + ADP + Phosphate + H+  (cytosol)

8. UDP-N-acetylmuramoyl-L-alanyl-D-glutamyl-L-lysine:alanyl-D-alanine, EC 6.3.2.10
   ATP + Ala-Ala + UDP-N-acetylmuramoyl-L-alanyl-gamma-D-glutamyl-L-lysine -> UDPMurAc(oyl-L-Ala-D-gamma-Glu-L-Lys-D-Ala-D-Ala) + ADP + Phosphate + H+  (cytosol)

Subsystem: Peptidoglycan biosynthesis